Fatty acid activation in an organism or community that the file does not name
Subsystem of SRR9220395.asm1 (Gibbons-Lab/2021_microbiome_course_data), a genome-scale metabolic model of an organism or community that the file does not name. It holds 5 reactions and 2 genes.
The model file names no subsystems; reactions are grouped by the subsystem or pathway that their identifiers have in BiGG, VMH, KEGG or MetaCyc, so a group may be only a fragment of its pathway.

1. Fatty acid  CoA ligase  hexadecanoate, EC 6.2.1.3
   ATP + Coenzyme A + Hexadecanoate (n-C16:0) → AMP + Palmitoyl-CoA (n-C16:0CoA) + Diphosphate  (cytosol)
   Genes: k141_155_5 or k141_185_54

2. Fatty acid  CoA ligase  hexadecenoate
   ATP + Coenzyme A + Hexadecenoate (n-C16:1) → AMP + Hexadecenoyl-CoA (n-C16:1CoA) + Diphosphate  (cytosol)
   Genes: k141_155_5 or k141_185_54

3. Fatty acid  CoA ligase  octadecanoate, EC 6.2.1.3
   ATP + Coenzyme A + Octadecanoate (n-C18:0) → AMP + Diphosphate + Stearoyl-CoA (n-C18:0CoA)  (cytosol)
   Genes: k141_155_5

4. Fatty acid  CoA ligase  octadecenoate
   ATP + Coenzyme A + Octadecenoate (n-C18:1) → AMP + Octadecenoyl-CoA (n-C18:1CoA) + Diphosphate  (cytosol)
   Genes: k141_155_5 or k141_185_54

5. Fatty-acid--CoA ligase (octanoate), EC 6.2.1.3
   ATP + Coenzyme A + Octanoate (n-C8:0) → AMP + Octanoyl-CoA (n-C8:0CoA) + Diphosphate  (cytosol)
   Genes: k141_155_5